Rectum.out.p_ctg.gfa.seq.fa.len.linear.fa.bin.313 (ParkinsonLab/ChickenGIT_modeling): type IV lipoteichoic acid biosynthesis (S. pneumoniae)
Organism: an organism or community that the file does not name
3 reactions and 2 genes.

reaction | equation | compartment | EC | gene rule | PMID
rxn00751_c0: ATP:choline phosphotransferase | ATP + Choline → ADP + H+ + Phosphocholine | cytosol | 2.7.1.32 | Rectum_out_p_ctg_gfa_seq_fa_len_linear_f_950493_952073 | -
rxn01380_c0: CTP:choline-phosphate cytidylyltransferase | CTP + Phosphocholine ⇌ PPi + CDPcholine | cytosol | 2.7.7.15 | Rectum_out_p_ctg_gfa_seq_fa_len_linear_f_950373_952070 | -
rxn01885_c0: CTP:choline-phosphate cytidylyltransferase | CTP + 2-Trimethylaminoethylphosphonate ⇌ PPi + CMP-2-trimethylaminoethylphosphonate | cytosol | 2.7.7.15 | Rectum_out_p_ctg_gfa_seq_fa_len_linear_f_950373_952070 | -

Genes: Rectum_out_p_ctg_gfa_seq_fa_len_linear_f_950493_952073, Rectum_out_p_ctg_gfa_seq_fa_len_linear_f_950373_952070